Metabolism of xenobiotics by cytochrome P450 in Homo sapiens (part 4 of 5)
Subsystem of ecModel (SysBioChalmers/EnzymeConstrained_humanModels), a genome-scale metabolic model of Homo sapiens. It holds 912 reactions and 114 genes.

546. (No10) (HMR_7021No10)
   1.177e-05 prot_P33261 [extracellular] + pmet_HMR_7021 [cytosol] => aflatoxin B1-exo-8,9-epoxide [cytosol] + H2O [cytosol] + NADP+ [cytosol]
   Genes: CYP2C19

547. (arm) (arm_HMR_7030)
   H+ + NADPH + O2 + trichloroethene => pmet_HMR_7030  (cytosol)
   Genes: CYP3A43 or CYP3A5 or CYP2C18 or CYP1B1 or CYP2C9 or CYP2C8 or CYP1A1 or CYP3A4 or CYP3A7 or CYP2C19 or CYP3A7-CYP3A51P

548. (No1) (HMR_7030No1)
   2.1786e-05 prot_Q9HB55 [extracellular] + pmet_HMR_7030 [cytosol] => H2O [cytosol] + NADP+ [cytosol] + TAG epoxide [cytosol]
   Genes: CYP3A43

549. HMR_7031
   TAG epoxide => dichloroacetyl chloride  (cytosol)

550. HMR_7032
   dichloroacetyl chloride => dichloroacetate  (cytosol)

551. (No2) (HMR_7030No2)
   2.1786e-05 prot_P20815 [extracellular] + pmet_HMR_7030 [cytosol] => H2O [cytosol] + NADP+ [cytosol] + TAG epoxide [cytosol]
   Genes: CYP3A5

552. (No3) (HMR_7030No3)
   2.1786e-05 prot_P33260 [extracellular] + pmet_HMR_7030 [cytosol] => H2O [cytosol] + NADP+ [cytosol] + TAG epoxide [cytosol]
   Genes: CYP2C18

553. (No4) (HMR_7030No4)
   2.1786e-05 prot_Q16678 [extracellular] + pmet_HMR_7030 [cytosol] => H2O [cytosol] + NADP+ [cytosol] + TAG epoxide [cytosol]
   Genes: CYP1B1

554. (No5) (HMR_7030No5)
   1.177e-05 prot_P11712 [extracellular] + pmet_HMR_7030 [cytosol] => H2O [cytosol] + NADP+ [cytosol] + TAG epoxide [cytosol]
   Genes: CYP2C9

555. (No6) (HMR_7030No6)
   2.1786e-05 prot_P10632 [extracellular] + pmet_HMR_7030 [cytosol] => H2O [cytosol] + NADP+ [cytosol] + TAG epoxide [cytosol]
   Genes: CYP2C8

556. (No7) (HMR_7030No7)
   2.1786e-05 prot_P04798 [extracellular] + pmet_HMR_7030 [cytosol] => H2O [cytosol] + NADP+ [cytosol] + TAG epoxide [cytosol]
   Genes: CYP1A1

557. (No8) (HMR_7030No8)
   2.1786e-05 prot_P08684 [extracellular] + pmet_HMR_7030 [cytosol] => H2O [cytosol] + NADP+ [cytosol] + TAG epoxide [cytosol]
   Genes: CYP3A4

558. (No9) (HMR_7030No9)
   2.1786e-05 prot_P24462 [extracellular] + pmet_HMR_7030 [cytosol] => H2O [cytosol] + NADP+ [cytosol] + TAG epoxide [cytosol]
   Genes: CYP3A7

559. (No10) (HMR_7030No10)
   1.177e-05 prot_P33261 [extracellular] + pmet_HMR_7030 [cytosol] => H2O [cytosol] + NADP+ [cytosol] + TAG epoxide [cytosol]
   Genes: CYP2C19

560. (arm) (arm_HMR_7033)
   H+ + NADPH + O2 + trichloroethene => pmet_HMR_7033  (cytosol)
   Genes: CYP3A43 or CYP3A5 or CYP2C18 or CYP1B1 or CYP2C9 or CYP2C8 or CYP1A1 or CYP3A4 or CYP3A7 or CYP2C19 or CYP3A7-CYP3A51P

561. (No1) (HMR_7033No1)
   2.1786e-05 prot_Q9HB55 [extracellular] + pmet_HMR_7033 [cytosol] => chloral [cytosol] + H2O [cytosol] + NADP+ [cytosol]
   Genes: CYP3A43

562. HMR_7034
   chloral + H2O => chloral hydrate  (cytosol)

563. (arm) (arm_HMR_7035)
   chloral hydrate + NAD+ => pmet_HMR_7035  (cytosol)
   Genes: ALDH3B1 or ALDH3A1 or ALDH3B2 or ALDH1A3

564. (No1) (HMR_7035No1)
   6.132e-06 prot_P43353 [extracellular] + pmet_HMR_7035 [cytosol] => 2 H+ [cytosol] + NADH [cytosol] + trichloroacetate [cytosol]
   Genes: ALDH3B1

565. HMR_7037
   trichloroacetate => dichloroacetate  (cytosol)

566. (No2) (HMR_7035No2)
   6.132e-06 prot_P30838 [extracellular] + pmet_HMR_7035 [cytosol] => 2 H+ [cytosol] + NADH [cytosol] + trichloroacetate [cytosol]
   Genes: ALDH3A1

567. (No3) (HMR_7035No3)
   6.132e-06 prot_P48448 [extracellular] + pmet_HMR_7035 [cytosol] => 2 H+ [cytosol] + NADH [cytosol] + trichloroacetate [cytosol]
   Genes: ALDH3B2

568. (No4) (HMR_7035No4)
   6.132e-06 prot_P47895 [extracellular] + pmet_HMR_7035 [cytosol] => 2 H+ [cytosol] + NADH [cytosol] + trichloroacetate [cytosol]
   Genes: ALDH1A3

569. (arm) (arm_HMR_7038)
   chloral hydrate + H+ + NADH => pmet_HMR_7038  (cytosol)
   Genes: ADHFE1 or ADH6 or ADH1A or ADH7 or ADH1B or ADH5 or ADH4 or ADH1C

570. (No1) (HMR_7038No1)
   0.0064977 prot_Q8IWW8 [extracellular] + pmet_HMR_7038 [cytosol] => H2O [cytosol] + NAD+ [cytosol] + trichloroethanol [cytosol]
   Genes: ADHFE1

571. (arm) (arm_HMR_7036)
   H+ + 2 NADPH + 2 O2 + trichloroethanol => pmet_HMR_7036  (cytosol)
   Genes: CYP3A43 or CYP3A5 or CYP2C18 or CYP1B1 or CYP2C9 or CYP2C8 or CYP1A1 or CYP3A4 or CYP3A7 or CYP2C19 or CYP3A7-CYP3A51P

572. (No1) (HMR_7036No1)
   4.3573e-05 prot_Q9HB55 [extracellular] + pmet_HMR_7036 [cytosol] => 3 H2O [cytosol] + 2 NADP+ [cytosol] + trichloroacetate [cytosol]
   Genes: CYP3A43

573. (No2) (HMR_7036No2)
   4.3573e-05 prot_P20815 [extracellular] + pmet_HMR_7036 [cytosol] => 3 H2O [cytosol] + 2 NADP+ [cytosol] + trichloroacetate [cytosol]
   Genes: CYP3A5

574. (No3) (HMR_7036No3)
   4.3573e-05 prot_P33260 [extracellular] + pmet_HMR_7036 [cytosol] => 3 H2O [cytosol] + 2 NADP+ [cytosol] + trichloroacetate [cytosol]
   Genes: CYP2C18

575. (No4) (HMR_7036No4)
   4.3573e-05 prot_Q16678 [extracellular] + pmet_HMR_7036 [cytosol] => 3 H2O [cytosol] + 2 NADP+ [cytosol] + trichloroacetate [cytosol]
   Genes: CYP1B1

576. (No5) (HMR_7036No5)
   2.354e-05 prot_P11712 [extracellular] + pmet_HMR_7036 [cytosol] => 3 H2O [cytosol] + 2 NADP+ [cytosol] + trichloroacetate [cytosol]
   Genes: CYP2C9

577. (No6) (HMR_7036No6)
   4.3573e-05 prot_P10632 [extracellular] + pmet_HMR_7036 [cytosol] => 3 H2O [cytosol] + 2 NADP+ [cytosol] + trichloroacetate [cytosol]
   Genes: CYP2C8

578. (No7) (HMR_7036No7)
   4.3573e-05 prot_P04798 [extracellular] + pmet_HMR_7036 [cytosol] => 3 H2O [cytosol] + 2 NADP+ [cytosol] + trichloroacetate [cytosol]
   Genes: CYP1A1

579. (No8) (HMR_7036No8)
   4.3573e-05 prot_P08684 [extracellular] + pmet_HMR_7036 [cytosol] => 3 H2O [cytosol] + 2 NADP+ [cytosol] + trichloroacetate [cytosol]
   Genes: CYP3A4

580. (No9) (HMR_7036No9)
   4.3573e-05 prot_P24462 [extracellular] + pmet_HMR_7036 [cytosol] => 3 H2O [cytosol] + 2 NADP+ [cytosol] + trichloroacetate [cytosol]
   Genes: CYP3A7

581. (No10) (HMR_7036No10)
   2.354e-05 prot_P33261 [extracellular] + pmet_HMR_7036 [cytosol] => 3 H2O [cytosol] + 2 NADP+ [cytosol] + trichloroacetate [cytosol]
   Genes: CYP2C19

582. (arm) (arm_HMR_7039)
   trichloroethanol + UDP-glucuronate => pmet_HMR_7039  (cytosol)
   Genes: UGT2B10 or UGT2A3 or UGT2B28 or UGT3A1 or UGT2B4 or UGT1A6 or UGT3A2 or UGT2B7 or UGT2A1 or UGT2B15 or UGT2B17 or UGT2B11 or UGT1A5 or UGT1A9 or UGT1A1 or ENSG00000242366 or UGT1A10 or UGT1A3 or UGT1A7 or UGT1A4 or ENSG00000275190 or ENSG00000277132 or ENSG00000278216

583. (No1) (HMR_7039No1)
   1.9399e-07 prot_P36537 [extracellular] + pmet_HMR_7039 [cytosol] => H+ [cytosol] + trichloroethanol glucuronide [cytosol] + UDP [cytosol]
   Genes: UGT2B10

584. (No2) (HMR_7039No2)
   1.9399e-07 prot_Q6UWM9 [extracellular] + pmet_HMR_7039 [cytosol] => H+ [cytosol] + trichloroethanol glucuronide [cytosol] + UDP [cytosol]
   Genes: UGT2A3

585. (No3) (HMR_7039No3)
   1.9399e-07 prot_Q9BY64 [extracellular] + pmet_HMR_7039 [cytosol] => H+ [cytosol] + trichloroethanol glucuronide [cytosol] + UDP [cytosol]
   Genes: UGT2B28

586. (No4) (HMR_7039No4)
   1.9399e-07 prot_Q6NUS8 [extracellular] + pmet_HMR_7039 [cytosol] => H+ [cytosol] + trichloroethanol glucuronide [cytosol] + UDP [cytosol]
   Genes: UGT3A1

587. (No5) (HMR_7039No5)
   1.9399e-07 prot_P06133 [extracellular] + pmet_HMR_7039 [cytosol] => H+ [cytosol] + trichloroethanol glucuronide [cytosol] + UDP [cytosol]
   Genes: UGT2B4

588. (No6) (HMR_7039No6)
   1.9399e-07 prot_P19224 [extracellular] + pmet_HMR_7039 [cytosol] => H+ [cytosol] + trichloroethanol glucuronide [cytosol] + UDP [cytosol]
   Genes: UGT1A6

589. (No7) (HMR_7039No7)
   1.9399e-07 prot_Q3SY77 [extracellular] + pmet_HMR_7039 [cytosol] => H+ [cytosol] + trichloroethanol glucuronide [cytosol] + UDP [cytosol]
   Genes: UGT3A2

590. (No8) (HMR_7039No8)
   1.9399e-07 prot_P16662 [extracellular] + pmet_HMR_7039 [cytosol] => H+ [cytosol] + trichloroethanol glucuronide [cytosol] + UDP [cytosol]
   Genes: UGT2B7

591. (No9) (HMR_7039No9)
   1.9399e-07 prot_Q9Y4X1 [extracellular] + pmet_HMR_7039 [cytosol] => H+ [cytosol] + trichloroethanol glucuronide [cytosol] + UDP [cytosol]
   Genes: UGT2A1

592. (No10) (HMR_7039No10)
   1.9399e-07 prot_P54855 [extracellular] + pmet_HMR_7039 [cytosol] => H+ [cytosol] + trichloroethanol glucuronide [cytosol] + UDP [cytosol]
   Genes: UGT2B15

593. (No11) (HMR_7039No11)
   1.9399e-07 prot_O75795 [extracellular] + pmet_HMR_7039 [cytosol] => H+ [cytosol] + trichloroethanol glucuronide [cytosol] + UDP [cytosol]
   Genes: UGT2B17

594. (No12) (HMR_7039No12)
   1.9399e-07 prot_O75310 [extracellular] + pmet_HMR_7039 [cytosol] => H+ [cytosol] + trichloroethanol glucuronide [cytosol] + UDP [cytosol]
   Genes: UGT2B11

595. (No13) (HMR_7039No13)
   1.9399e-07 prot_P35504 [extracellular] + pmet_HMR_7039 [cytosol] => H+ [cytosol] + trichloroethanol glucuronide [cytosol] + UDP [cytosol]
   Genes: UGT1A5

596. (No14) (HMR_7039No14)
   1.9399e-07 prot_O60656 [extracellular] + pmet_HMR_7039 [cytosol] => H+ [cytosol] + trichloroethanol glucuronide [cytosol] + UDP [cytosol]
   Genes: UGT1A9

597. (No15) (HMR_7039No15)
   1.9399e-07 prot_P22309 [extracellular] + pmet_HMR_7039 [cytosol] => H+ [cytosol] + trichloroethanol glucuronide [cytosol] + UDP [cytosol]
   Genes: UGT1A1

598. (No16) (HMR_7039No16)
   1.9399e-07 prot_Q9HAW9 [extracellular] + pmet_HMR_7039 [cytosol] => H+ [cytosol] + trichloroethanol glucuronide [cytosol] + UDP [cytosol]
   Genes: ENSG00000242366

599. (No17) (HMR_7039No17)
   1.9399e-07 prot_Q9HAW8 [extracellular] + pmet_HMR_7039 [cytosol] => H+ [cytosol] + trichloroethanol glucuronide [cytosol] + UDP [cytosol]
   Genes: UGT1A10

600. (No18) (HMR_7039No18)
   1.9399e-07 prot_P35503 [extracellular] + pmet_HMR_7039 [cytosol] => H+ [cytosol] + trichloroethanol glucuronide [cytosol] + UDP [cytosol]
   Genes: UGT1A3

601. (No19) (HMR_7039No19)
   1.9399e-07 prot_Q9HAW7 [extracellular] + pmet_HMR_7039 [cytosol] => H+ [cytosol] + trichloroethanol glucuronide [cytosol] + UDP [cytosol]
   Genes: UGT1A7

602. (No20) (HMR_7039No20)
   1.9399e-07 prot_P22310 [extracellular] + pmet_HMR_7039 [cytosol] => H+ [cytosol] + trichloroethanol glucuronide [cytosol] + UDP [cytosol]
   Genes: UGT1A4

603. (No2) (HMR_7038No2)
   3.1281e-05 prot_P28332 [extracellular] + pmet_HMR_7038 [cytosol] => H2O [cytosol] + NAD+ [cytosol] + trichloroethanol [cytosol]
   Genes: ADH6

604. (No3) (HMR_7038No3)
   3.1281e-05 prot_P07327 [extracellular] + pmet_HMR_7038 [cytosol] => H2O [cytosol] + NAD+ [cytosol] + trichloroethanol [cytosol]
   Genes: ADH1A

605. (No4) (HMR_7038No4)
   3.1281e-05 prot_P40394 [extracellular] + pmet_HMR_7038 [cytosol] => H2O [cytosol] + NAD+ [cytosol] + trichloroethanol [cytosol]
   Genes: ADH7

606. (No5) (HMR_7038No5)
   3.1281e-05 prot_P00325 [extracellular] + pmet_HMR_7038 [cytosol] => H2O [cytosol] + NAD+ [cytosol] + trichloroethanol [cytosol]
   Genes: ADH1B

607. (No6) (HMR_7038No6)
   5.4466e-07 prot_P11766 [extracellular] + pmet_HMR_7038 [cytosol] => H2O [cytosol] + NAD+ [cytosol] + trichloroethanol [cytosol]
   Genes: ADH5

608. (No7) (HMR_7038No7)
   3.1281e-05 prot_P08319 [extracellular] + pmet_HMR_7038 [cytosol] => H2O [cytosol] + NAD+ [cytosol] + trichloroethanol [cytosol]
   Genes: ADH4

609. (No8) (HMR_7038No8)
   3.1281e-05 prot_P00326 [extracellular] + pmet_HMR_7038 [cytosol] => H2O [cytosol] + NAD+ [cytosol] + trichloroethanol [cytosol]
   Genes: ADH1C

610. (No2) (HMR_7033No2)
   2.1786e-05 prot_P20815 [extracellular] + pmet_HMR_7033 [cytosol] => chloral [cytosol] + H2O [cytosol] + NADP+ [cytosol]
   Genes: CYP3A5

611. (No3) (HMR_7033No3)
   2.1786e-05 prot_P33260 [extracellular] + pmet_HMR_7033 [cytosol] => chloral [cytosol] + H2O [cytosol] + NADP+ [cytosol]
   Genes: CYP2C18

612. (No4) (HMR_7033No4)
   2.1786e-05 prot_Q16678 [extracellular] + pmet_HMR_7033 [cytosol] => chloral [cytosol] + H2O [cytosol] + NADP+ [cytosol]
   Genes: CYP1B1

613. (No5) (HMR_7033No5)
   1.177e-05 prot_P11712 [extracellular] + pmet_HMR_7033 [cytosol] => chloral [cytosol] + H2O [cytosol] + NADP+ [cytosol]
   Genes: CYP2C9

614. (No6) (HMR_7033No6)
   2.1786e-05 prot_P10632 [extracellular] + pmet_HMR_7033 [cytosol] => chloral [cytosol] + H2O [cytosol] + NADP+ [cytosol]
   Genes: CYP2C8

615. (No7) (HMR_7033No7)
   2.1786e-05 prot_P04798 [extracellular] + pmet_HMR_7033 [cytosol] => chloral [cytosol] + H2O [cytosol] + NADP+ [cytosol]
   Genes: CYP1A1

616. (No8) (HMR_7033No8)
   2.1786e-05 prot_P08684 [extracellular] + pmet_HMR_7033 [cytosol] => chloral [cytosol] + H2O [cytosol] + NADP+ [cytosol]
   Genes: CYP3A4

617. (No9) (HMR_7033No9)
   2.1786e-05 prot_P24462 [extracellular] + pmet_HMR_7033 [cytosol] => chloral [cytosol] + H2O [cytosol] + NADP+ [cytosol]
   Genes: CYP3A7

618. (No10) (HMR_7033No10)
   1.177e-05 prot_P33261 [extracellular] + pmet_HMR_7033 [cytosol] => chloral [cytosol] + H2O [cytosol] + NADP+ [cytosol]
   Genes: CYP2C19

619. (No1) (HMR_7052No1)
   7,12-dimethylbenz[a]anthracene [cytosol] + H+ [cytosol] + NADPH [cytosol] + O2 [cytosol] + 2.1786e-05 prot_Q16678 [extracellular] => 1a,11b-dihydro-4,9-dimethylbenz[a]anthra[3,4-b]oxirene [cytosol] + H2O [cytosol] + NADP+ [cytosol]
   Genes: CYP1B1

620. (No1) (HMR_7055No1)
   1a,11b-dihydro-4,9-dimethylbenz[a]anthra[3,4-b]oxirene [cytosol] + H2O [cytosol] + 0.00020745 prot_P07099 [extracellular] => trans-3,4-dihydro-3,4-dihydroxy-7,12-dimethylbenz[a]anthracene [cytosol]
   Genes: EPHX1

621. (arm) (arm_HMR_7056)
   H+ + NADPH + O2 + trans-3,4-dihydro-3,4-dihydroxy-7,12-dimethylbenz[a]anthracene => pmet_HMR_7056  (cytosol)
   Genes: CYP3A43 or CYP3A5 or CYP2C18 or CYP1B1 or CYP2C9 or CYP2C8 or CYP1A1 or CYP3A4 or CYP3A7 or CYP2C19 or CYP3A7-CYP3A51P

622. (No1) (HMR_7056No1)
   2.1786e-05 prot_Q9HB55 [extracellular] + pmet_HMR_7056 [cytosol] => (1aalpha,2beta,3alpha,11calpha)-1a,2,3,11c-tetrahydro-6,11-dimethylbenzo[6,7]phenanthro[3,4-b]oxirene-2,3-diol [cytosol] + H2O [cytosol] + NADP+ [cytosol]
   Genes: CYP3A43

623. (No2) (HMR_7056No2)
   2.1786e-05 prot_P20815 [extracellular] + pmet_HMR_7056 [cytosol] => (1aalpha,2beta,3alpha,11calpha)-1a,2,3,11c-tetrahydro-6,11-dimethylbenzo[6,7]phenanthro[3,4-b]oxirene-2,3-diol [cytosol] + H2O [cytosol] + NADP+ [cytosol]
   Genes: CYP3A5

624. (No3) (HMR_7056No3)
   2.1786e-05 prot_P33260 [extracellular] + pmet_HMR_7056 [cytosol] => (1aalpha,2beta,3alpha,11calpha)-1a,2,3,11c-tetrahydro-6,11-dimethylbenzo[6,7]phenanthro[3,4-b]oxirene-2,3-diol [cytosol] + H2O [cytosol] + NADP+ [cytosol]
   Genes: CYP2C18

625. (No4) (HMR_7056No4)
   2.1786e-05 prot_Q16678 [extracellular] + pmet_HMR_7056 [cytosol] => (1aalpha,2beta,3alpha,11calpha)-1a,2,3,11c-tetrahydro-6,11-dimethylbenzo[6,7]phenanthro[3,4-b]oxirene-2,3-diol [cytosol] + H2O [cytosol] + NADP+ [cytosol]
   Genes: CYP1B1

626. (No5) (HMR_7056No5)
   1.177e-05 prot_P11712 [extracellular] + pmet_HMR_7056 [cytosol] => (1aalpha,2beta,3alpha,11calpha)-1a,2,3,11c-tetrahydro-6,11-dimethylbenzo[6,7]phenanthro[3,4-b]oxirene-2,3-diol [cytosol] + H2O [cytosol] + NADP+ [cytosol]
   Genes: CYP2C9

627. (No6) (HMR_7056No6)
   2.1786e-05 prot_P10632 [extracellular] + pmet_HMR_7056 [cytosol] => (1aalpha,2beta,3alpha,11calpha)-1a,2,3,11c-tetrahydro-6,11-dimethylbenzo[6,7]phenanthro[3,4-b]oxirene-2,3-diol [cytosol] + H2O [cytosol] + NADP+ [cytosol]
   Genes: CYP2C8

628. (No7) (HMR_7056No7)
   2.1786e-05 prot_P04798 [extracellular] + pmet_HMR_7056 [cytosol] => (1aalpha,2beta,3alpha,11calpha)-1a,2,3,11c-tetrahydro-6,11-dimethylbenzo[6,7]phenanthro[3,4-b]oxirene-2,3-diol [cytosol] + H2O [cytosol] + NADP+ [cytosol]
   Genes: CYP1A1

629. (No8) (HMR_7056No8)
   2.1786e-05 prot_P08684 [extracellular] + pmet_HMR_7056 [cytosol] => (1aalpha,2beta,3alpha,11calpha)-1a,2,3,11c-tetrahydro-6,11-dimethylbenzo[6,7]phenanthro[3,4-b]oxirene-2,3-diol [cytosol] + H2O [cytosol] + NADP+ [cytosol]
   Genes: CYP3A4

630. (No9) (HMR_7056No9)
   2.1786e-05 prot_P24462 [extracellular] + pmet_HMR_7056 [cytosol] => (1aalpha,2beta,3alpha,11calpha)-1a,2,3,11c-tetrahydro-6,11-dimethylbenzo[6,7]phenanthro[3,4-b]oxirene-2,3-diol [cytosol] + H2O [cytosol] + NADP+ [cytosol]
   Genes: CYP3A7

631. (No10) (HMR_7056No10)
   1.177e-05 prot_P33261 [extracellular] + pmet_HMR_7056 [cytosol] => (1aalpha,2beta,3alpha,11calpha)-1a,2,3,11c-tetrahydro-6,11-dimethylbenzo[6,7]phenanthro[3,4-b]oxirene-2,3-diol [cytosol] + H2O [cytosol] + NADP+ [cytosol]
   Genes: CYP2C19

632. (arm) (arm_HMR_7053)
   7,12-dimethylbenz[a]anthracene + H+ + NADPH + O2 => pmet_HMR_7053  (cytosol)
   Genes: CYP3A43 or CYP3A5 or CYP2C18 or CYP1B1 or CYP2C9 or CYP2C8 or CYP1A1 or CYP3A4 or CYP3A7 or CYP2C19

633. (No1) (HMR_7053No1)
   2.1786e-05 prot_Q9HB55 [extracellular] + pmet_HMR_7053 [cytosol] => 7-hydroxymethyl-12-methylbenz[a]anthracene [cytosol] + H2O [cytosol] + NADP+ [cytosol]
   Genes: CYP3A43

634. (No1) (HMR_7057No1)
   7-hydroxymethyl-12-methylbenz[a]anthracene [cytosol] + PAPS [cytosol] + 0.010381 prot_Q06520 [extracellular] => 7-hydroxymethyl-12-methylbenz[a]anthracene sulfate [cytosol] + PAP [cytosol]
   Genes: SULT2A1

635. (No2) (HMR_7053No2)
   2.1786e-05 prot_P20815 [extracellular] + pmet_HMR_7053 [cytosol] => 7-hydroxymethyl-12-methylbenz[a]anthracene [cytosol] + H2O [cytosol] + NADP+ [cytosol]
   Genes: CYP3A5

636. (No3) (HMR_7053No3)
   2.1786e-05 prot_P33260 [extracellular] + pmet_HMR_7053 [cytosol] => 7-hydroxymethyl-12-methylbenz[a]anthracene [cytosol] + H2O [cytosol] + NADP+ [cytosol]
   Genes: CYP2C18

637. (No4) (HMR_7053No4)
   2.1786e-05 prot_Q16678 [extracellular] + pmet_HMR_7053 [cytosol] => 7-hydroxymethyl-12-methylbenz[a]anthracene [cytosol] + H2O [cytosol] + NADP+ [cytosol]
   Genes: CYP1B1

638. (No5) (HMR_7053No5)
   1.177e-05 prot_P11712 [extracellular] + pmet_HMR_7053 [cytosol] => 7-hydroxymethyl-12-methylbenz[a]anthracene [cytosol] + H2O [cytosol] + NADP+ [cytosol]
   Genes: CYP2C9

639. (No6) (HMR_7053No6)
   2.1786e-05 prot_P10632 [extracellular] + pmet_HMR_7053 [cytosol] => 7-hydroxymethyl-12-methylbenz[a]anthracene [cytosol] + H2O [cytosol] + NADP+ [cytosol]
   Genes: CYP2C8

640. (No7) (HMR_7053No7)
   2.1786e-05 prot_P04798 [extracellular] + pmet_HMR_7053 [cytosol] => 7-hydroxymethyl-12-methylbenz[a]anthracene [cytosol] + H2O [cytosol] + NADP+ [cytosol]
   Genes: CYP1A1

641. (No8) (HMR_7053No8)
   2.1786e-05 prot_P08684 [extracellular] + pmet_HMR_7053 [cytosol] => 7-hydroxymethyl-12-methylbenz[a]anthracene [cytosol] + H2O [cytosol] + NADP+ [cytosol]
   Genes: CYP3A4

642. (No9) (HMR_7053No9)
   2.1786e-05 prot_P24462 [extracellular] + pmet_HMR_7053 [cytosol] => 7-hydroxymethyl-12-methylbenz[a]anthracene [cytosol] + H2O [cytosol] + NADP+ [cytosol]
   Genes: CYP3A7

643. (No10) (HMR_7053No10)
   1.177e-05 prot_P33261 [extracellular] + pmet_HMR_7053 [cytosol] => 7-hydroxymethyl-12-methylbenz[a]anthracene [cytosol] + H2O [cytosol] + NADP+ [cytosol]
   Genes: CYP2C19

644. (arm) (arm_HMR_7054)
   7,12-dimethylbenz[a]anthracene + H+ + NADPH + O2 => pmet_HMR_7054  (cytosol)
   Genes: CYP3A43 or CYP3A5 or CYP2C18 or CYP1B1 or CYP2C9 or CYP2C8 or CYP1A1 or CYP3A4 or CYP3A7 or CYP2C19 or CYP3A7-CYP3A51P

645. (No1) (HMR_7054No1)
   2.1786e-05 prot_Q9HB55 [extracellular] + pmet_HMR_7054 [cytosol] => 7,12-dimethylbenz[a]anthracene 5,6-oxide [cytosol] + H2O [cytosol] + NADP+ [cytosol]
   Genes: CYP3A43

646. (No1) (HMR_7058No1)
   7,12-dimethylbenz[a]anthracene 5,6-oxide [cytosol] + H2O [cytosol] + 0.00020745 prot_P07099 [extracellular] => trans-5,6-dihydro-5,6-dihydroxy-7,12-dimethylbenz[a]anthracene [cytosol]
   Genes: EPHX1

647. (No2) (HMR_7054No2)
   2.1786e-05 prot_P20815 [extracellular] + pmet_HMR_7054 [cytosol] => 7,12-dimethylbenz[a]anthracene 5,6-oxide [cytosol] + H2O [cytosol] + NADP+ [cytosol]
   Genes: CYP3A5

648. (No3) (HMR_7054No3)
   2.1786e-05 prot_P33260 [extracellular] + pmet_HMR_7054 [cytosol] => 7,12-dimethylbenz[a]anthracene 5,6-oxide [cytosol] + H2O [cytosol] + NADP+ [cytosol]
   Genes: CYP2C18

649. (No4) (HMR_7054No4)
   2.1786e-05 prot_Q16678 [extracellular] + pmet_HMR_7054 [cytosol] => 7,12-dimethylbenz[a]anthracene 5,6-oxide [cytosol] + H2O [cytosol] + NADP+ [cytosol]
   Genes: CYP1B1

650. (No5) (HMR_7054No5)
   1.177e-05 prot_P11712 [extracellular] + pmet_HMR_7054 [cytosol] => 7,12-dimethylbenz[a]anthracene 5,6-oxide [cytosol] + H2O [cytosol] + NADP+ [cytosol]
   Genes: CYP2C9

651. (No6) (HMR_7054No6)
   2.1786e-05 prot_P10632 [extracellular] + pmet_HMR_7054 [cytosol] => 7,12-dimethylbenz[a]anthracene 5,6-oxide [cytosol] + H2O [cytosol] + NADP+ [cytosol]
   Genes: CYP2C8

652. (No7) (HMR_7054No7)
   2.1786e-05 prot_P04798 [extracellular] + pmet_HMR_7054 [cytosol] => 7,12-dimethylbenz[a]anthracene 5,6-oxide [cytosol] + H2O [cytosol] + NADP+ [cytosol]
   Genes: CYP1A1

653. (No8) (HMR_7054No8)
   2.1786e-05 prot_P08684 [extracellular] + pmet_HMR_7054 [cytosol] => 7,12-dimethylbenz[a]anthracene 5,6-oxide [cytosol] + H2O [cytosol] + NADP+ [cytosol]
   Genes: CYP3A4

654. (No9) (HMR_7054No9)
   2.1786e-05 prot_P24462 [extracellular] + pmet_HMR_7054 [cytosol] => 7,12-dimethylbenz[a]anthracene 5,6-oxide [cytosol] + H2O [cytosol] + NADP+ [cytosol]
   Genes: CYP3A7

655. (No10) (HMR_7054No10)
   1.177e-05 prot_P33261 [extracellular] + pmet_HMR_7054 [cytosol] => 7,12-dimethylbenz[a]anthracene 5,6-oxide [cytosol] + H2O [cytosol] + NADP+ [cytosol]
   Genes: CYP2C19

656. (arm) (arm_HMR_7059)
   4-(n-nitrosomethylamino)-1-(3-pyridyl)-1-butanone + H+ + NADPH => pmet_HMR_7059  (cytosol)
   Genes: DHDH or HSD11B1 or AKR1C2 or CBR1 or CBR3 or AKR1C1 or AKR1C3 or AKR1C4

657. (No1) (HMR_7059No1)
   0.00047483 prot_Q9UQ10 [extracellular] + pmet_HMR_7059 [cytosol] => 4-(methylnitrosamino)-1-(3-pyridyl)-1-butanol [cytosol] + NADP+ [cytosol]
   Genes: DHDH

658. HMR_7067
   4-(methylnitrosamino)-1-(3-pyridyl)-1-butanol => 4-(methylnitrosamino)-1-(3-pyridyl-N-oxide)-1-butanol  (cytosol)

659. (No1) (HMR_7063No1)
   4-(methylnitrosamino)-1-(3-pyridyl)-1-butanol [cytosol] + H+ [cytosol] + NADPH [cytosol] + O2 [cytosol] + 2.1786e-05 prot_Q16696 [extracellular] => 1-(methylnitrosoamino)-4-(3-pyridinyl)-1,4-butanediol [cytosol] + H2O [cytosol] + NADP+ [cytosol]
   Genes: CYP2A13

660. HMR_7073
   1-(methylnitrosoamino)-4-(3-pyridinyl)-1,4-butanediol => 5-(3-pyridyl)-2-hydroxytetrahydrofuran + N-nitrosomethanamine  (cytosol)

661. HMR_7074
   5-(3-pyridyl)-2-hydroxytetrahydrofuran => gamma-hydroxy-3-pyridinebutanoate  (cytosol)

662. (No1) (HMR_7064No1)
   4-(methylnitrosamino)-1-(3-pyridyl)-1-butanol [cytosol] + H+ [cytosol] + NADPH [cytosol] + O2 [cytosol] + 2.1786e-05 prot_Q16696 [extracellular] => alpha-[3-[(hydroxymethyl)nitrosoamino]propyl]-3-pyridinemethanol [cytosol] + H2O [cytosol] + NADP+ [cytosol]
   Genes: CYP2A13

663. HMR_7077
   alpha-[3-[(hydroxymethyl)nitrosoamino]propyl]-3-pyridinemethanol => alpha-[3-(nitrosoamino)propyl]-3-pyridinemethanol + formaldehyde  (cytosol)

664. HMR_7075
   alpha-[3-(nitrosoamino)propyl]-3-pyridinemethanol => 1-(3-pyridinyl)-1,4-butanediol + nitrogen  (cytosol)

665. HMR_7076
   1-(3-pyridinyl)-1,4-butanediol => gamma-hydroxy-3-pyridinebutanoate  (cytosol)

666. (arm) (arm_HMR_7065)
   4-(methylnitrosamino)-1-(3-pyridyl)-1-butanol + UDP-glucuronate => pmet_HMR_7065  (cytosol)
   Genes: UGT2B10 or UGT2A3 or UGT2B28 or UGT3A1 or UGT2B4 or UGT1A6 or UGT3A2 or UGT2B7 or UGT2A1 or UGT2B15 or UGT2B17 or UGT2B11 or UGT1A5 or UGT1A9 or UGT1A1 or ENSG00000242366 or UGT1A10 or UGT1A3 or UGT1A7 or UGT1A4 or ENSG00000275190 or ENSG00000277132 or ENSG00000278216

667. (No1) (HMR_7065No1)
   1.9399e-07 prot_P36537 [extracellular] + pmet_HMR_7065 [cytosol] => 4-(methylnitrosamino)-1-(3-pyridyl)-1-butanol glucuronide [cytosol] + UDP [cytosol]
   Genes: UGT2B10

668. (No2) (HMR_7065No2)
   1.9399e-07 prot_Q6UWM9 [extracellular] + pmet_HMR_7065 [cytosol] => 4-(methylnitrosamino)-1-(3-pyridyl)-1-butanol glucuronide [cytosol] + UDP [cytosol]
   Genes: UGT2A3

669. (No3) (HMR_7065No3)
   1.9399e-07 prot_Q9BY64 [extracellular] + pmet_HMR_7065 [cytosol] => 4-(methylnitrosamino)-1-(3-pyridyl)-1-butanol glucuronide [cytosol] + UDP [cytosol]
   Genes: UGT2B28

670. (No4) (HMR_7065No4)
   1.9399e-07 prot_Q6NUS8 [extracellular] + pmet_HMR_7065 [cytosol] => 4-(methylnitrosamino)-1-(3-pyridyl)-1-butanol glucuronide [cytosol] + UDP [cytosol]
   Genes: UGT3A1

671. (No5) (HMR_7065No5)
   1.9399e-07 prot_P06133 [extracellular] + pmet_HMR_7065 [cytosol] => 4-(methylnitrosamino)-1-(3-pyridyl)-1-butanol glucuronide [cytosol] + UDP [cytosol]
   Genes: UGT2B4

672. (No6) (HMR_7065No6)
   1.9399e-07 prot_P19224 [extracellular] + pmet_HMR_7065 [cytosol] => 4-(methylnitrosamino)-1-(3-pyridyl)-1-butanol glucuronide [cytosol] + UDP [cytosol]
   Genes: UGT1A6

673. (No7) (HMR_7065No7)
   1.9399e-07 prot_Q3SY77 [extracellular] + pmet_HMR_7065 [cytosol] => 4-(methylnitrosamino)-1-(3-pyridyl)-1-butanol glucuronide [cytosol] + UDP [cytosol]
   Genes: UGT3A2

674. (No8) (HMR_7065No8)
   1.9399e-07 prot_P16662 [extracellular] + pmet_HMR_7065 [cytosol] => 4-(methylnitrosamino)-1-(3-pyridyl)-1-butanol glucuronide [cytosol] + UDP [cytosol]
   Genes: UGT2B7

675. (No9) (HMR_7065No9)
   1.9399e-07 prot_Q9Y4X1 [extracellular] + pmet_HMR_7065 [cytosol] => 4-(methylnitrosamino)-1-(3-pyridyl)-1-butanol glucuronide [cytosol] + UDP [cytosol]
   Genes: UGT2A1

676. (No10) (HMR_7065No10)
   1.9399e-07 prot_P54855 [extracellular] + pmet_HMR_7065 [cytosol] => 4-(methylnitrosamino)-1-(3-pyridyl)-1-butanol glucuronide [cytosol] + UDP [cytosol]
   Genes: UGT2B15

677. (No11) (HMR_7065No11)
   1.9399e-07 prot_O75795 [extracellular] + pmet_HMR_7065 [cytosol] => 4-(methylnitrosamino)-1-(3-pyridyl)-1-butanol glucuronide [cytosol] + UDP [cytosol]
   Genes: UGT2B17

678. (No12) (HMR_7065No12)
   1.9399e-07 prot_O75310 [extracellular] + pmet_HMR_7065 [cytosol] => 4-(methylnitrosamino)-1-(3-pyridyl)-1-butanol glucuronide [cytosol] + UDP [cytosol]
   Genes: UGT2B11

679. (No13) (HMR_7065No13)
   1.9399e-07 prot_P35504 [extracellular] + pmet_HMR_7065 [cytosol] => 4-(methylnitrosamino)-1-(3-pyridyl)-1-butanol glucuronide [cytosol] + UDP [cytosol]
   Genes: UGT1A5

680. (No14) (HMR_7065No14)
   1.9399e-07 prot_O60656 [extracellular] + pmet_HMR_7065 [cytosol] => 4-(methylnitrosamino)-1-(3-pyridyl)-1-butanol glucuronide [cytosol] + UDP [cytosol]
   Genes: UGT1A9

681. (No15) (HMR_7065No15)
   1.9399e-07 prot_P22309 [extracellular] + pmet_HMR_7065 [cytosol] => 4-(methylnitrosamino)-1-(3-pyridyl)-1-butanol glucuronide [cytosol] + UDP [cytosol]
   Genes: UGT1A1

682. (No16) (HMR_7065No16)
   1.9399e-07 prot_Q9HAW9 [extracellular] + pmet_HMR_7065 [cytosol] => 4-(methylnitrosamino)-1-(3-pyridyl)-1-butanol glucuronide [cytosol] + UDP [cytosol]
   Genes: ENSG00000242366

683. (No17) (HMR_7065No17)
   1.9399e-07 prot_Q9HAW8 [extracellular] + pmet_HMR_7065 [cytosol] => 4-(methylnitrosamino)-1-(3-pyridyl)-1-butanol glucuronide [cytosol] + UDP [cytosol]
   Genes: UGT1A10

684. (No18) (HMR_7065No18)
   1.9399e-07 prot_P35503 [extracellular] + pmet_HMR_7065 [cytosol] => 4-(methylnitrosamino)-1-(3-pyridyl)-1-butanol glucuronide [cytosol] + UDP [cytosol]
   Genes: UGT1A3

685. (No19) (HMR_7065No19)
   1.9399e-07 prot_Q9HAW7 [extracellular] + pmet_HMR_7065 [cytosol] => 4-(methylnitrosamino)-1-(3-pyridyl)-1-butanol glucuronide [cytosol] + UDP [cytosol]
   Genes: UGT1A7

686. (No20) (HMR_7065No20)
   1.9399e-07 prot_P22310 [extracellular] + pmet_HMR_7065 [cytosol] => 4-(methylnitrosamino)-1-(3-pyridyl)-1-butanol glucuronide [cytosol] + UDP [cytosol]
   Genes: UGT1A4

687. (arm) (arm_HMR_7066)
   4-(methylnitrosamino)-1-(3-pyridyl)-1-butanol + UDP-glucuronate => pmet_HMR_7066  (cytosol)
   Genes: UGT2B10 or UGT2A3 or UGT2B28 or UGT3A1 or UGT2B4 or UGT1A6 or UGT3A2 or UGT2B7 or UGT2A1 or UGT2B15 or UGT2B17 or UGT2B11 or UGT1A5 or UGT1A9 or UGT1A1 or ENSG00000242366 or UGT1A10 or UGT1A3 or UGT1A7 or UGT1A4 or ENSG00000275190 or ENSG00000277132 or ENSG00000278216

688. (No1) (HMR_7066No1)
   1.9399e-07 prot_P36537 [extracellular] + pmet_HMR_7066 [cytosol] => NNAL-N-glucuronide [cytosol] + UDP [cytosol]
   Genes: UGT2B10

689. (No2) (HMR_7066No2)
   1.9399e-07 prot_Q6UWM9 [extracellular] + pmet_HMR_7066 [cytosol] => NNAL-N-glucuronide [cytosol] + UDP [cytosol]
   Genes: UGT2A3

690. (No3) (HMR_7066No3)
   1.9399e-07 prot_Q9BY64 [extracellular] + pmet_HMR_7066 [cytosol] => NNAL-N-glucuronide [cytosol] + UDP [cytosol]
   Genes: UGT2B28

691. (No4) (HMR_7066No4)
   1.9399e-07 prot_Q6NUS8 [extracellular] + pmet_HMR_7066 [cytosol] => NNAL-N-glucuronide [cytosol] + UDP [cytosol]
   Genes: UGT3A1

692. (No5) (HMR_7066No5)
   1.9399e-07 prot_P06133 [extracellular] + pmet_HMR_7066 [cytosol] => NNAL-N-glucuronide [cytosol] + UDP [cytosol]
   Genes: UGT2B4

693. (No6) (HMR_7066No6)
   1.9399e-07 prot_P19224 [extracellular] + pmet_HMR_7066 [cytosol] => NNAL-N-glucuronide [cytosol] + UDP [cytosol]
   Genes: UGT1A6

694. (No7) (HMR_7066No7)
   1.9399e-07 prot_Q3SY77 [extracellular] + pmet_HMR_7066 [cytosol] => NNAL-N-glucuronide [cytosol] + UDP [cytosol]
   Genes: UGT3A2

695. (No8) (HMR_7066No8)
   1.9399e-07 prot_P16662 [extracellular] + pmet_HMR_7066 [cytosol] => NNAL-N-glucuronide [cytosol] + UDP [cytosol]
   Genes: UGT2B7

696. (No9) (HMR_7066No9)
   1.9399e-07 prot_Q9Y4X1 [extracellular] + pmet_HMR_7066 [cytosol] => NNAL-N-glucuronide [cytosol] + UDP [cytosol]
   Genes: UGT2A1

697. (No10) (HMR_7066No10)
   1.9399e-07 prot_P54855 [extracellular] + pmet_HMR_7066 [cytosol] => NNAL-N-glucuronide [cytosol] + UDP [cytosol]
   Genes: UGT2B15

698. (No11) (HMR_7066No11)
   1.9399e-07 prot_O75795 [extracellular] + pmet_HMR_7066 [cytosol] => NNAL-N-glucuronide [cytosol] + UDP [cytosol]
   Genes: UGT2B17

699. (No12) (HMR_7066No12)
   1.9399e-07 prot_O75310 [extracellular] + pmet_HMR_7066 [cytosol] => NNAL-N-glucuronide [cytosol] + UDP [cytosol]
   Genes: UGT2B11

700. (No13) (HMR_7066No13)
   1.9399e-07 prot_P35504 [extracellular] + pmet_HMR_7066 [cytosol] => NNAL-N-glucuronide [cytosol] + UDP [cytosol]
   Genes: UGT1A5

701. (No14) (HMR_7066No14)
   1.9399e-07 prot_O60656 [extracellular] + pmet_HMR_7066 [cytosol] => NNAL-N-glucuronide [cytosol] + UDP [cytosol]
   Genes: UGT1A9

702. (No15) (HMR_7066No15)
   1.9399e-07 prot_P22309 [extracellular] + pmet_HMR_7066 [cytosol] => NNAL-N-glucuronide [cytosol] + UDP [cytosol]
   Genes: UGT1A1

703. (No16) (HMR_7066No16)
   1.9399e-07 prot_Q9HAW9 [extracellular] + pmet_HMR_7066 [cytosol] => NNAL-N-glucuronide [cytosol] + UDP [cytosol]
   Genes: ENSG00000242366

704. (No17) (HMR_7066No17)
   1.9399e-07 prot_Q9HAW8 [extracellular] + pmet_HMR_7066 [cytosol] => NNAL-N-glucuronide [cytosol] + UDP [cytosol]
   Genes: UGT1A10

705. (No18) (HMR_7066No18)
   1.9399e-07 prot_P35503 [extracellular] + pmet_HMR_7066 [cytosol] => NNAL-N-glucuronide [cytosol] + UDP [cytosol]
   Genes: UGT1A3

706. (No19) (HMR_7066No19)
   1.9399e-07 prot_Q9HAW7 [extracellular] + pmet_HMR_7066 [cytosol] => NNAL-N-glucuronide [cytosol] + UDP [cytosol]
   Genes: UGT1A7

707. (No20) (HMR_7066No20)
   1.9399e-07 prot_P22310 [extracellular] + pmet_HMR_7066 [cytosol] => NNAL-N-glucuronide [cytosol] + UDP [cytosol]
   Genes: UGT1A4

708. (No2) (HMR_7059No2)
   0.00069444 prot_P28845 [extracellular] + pmet_HMR_7059 [cytosol] => 4-(methylnitrosamino)-1-(3-pyridyl)-1-butanol [cytosol] + NADP+ [cytosol]
   Genes: HSD11B1

709. (No3) (HMR_7059No3)
   0.0036075 prot_P52895 [extracellular] + pmet_HMR_7059 [cytosol] => 4-(methylnitrosamino)-1-(3-pyridyl)-1-butanol [cytosol] + NADP+ [cytosol]
   Genes: AKR1C2

710. (No4) (HMR_7059No4)
   1.5518e-06 prot_P16152 [extracellular] + pmet_HMR_7059 [cytosol] => 4-(methylnitrosamino)-1-(3-pyridyl)-1-butanol [cytosol] + NADP+ [cytosol]
   Genes: CBR1

711. (No5) (HMR_7059No5)
   1.5518e-06 prot_O75828 [extracellular] + pmet_HMR_7059 [cytosol] => 4-(methylnitrosamino)-1-(3-pyridyl)-1-butanol [cytosol] + NADP+ [cytosol]
   Genes: CBR3

712. (No6) (HMR_7059No6)
   0.00019425 prot_Q04828 [extracellular] + pmet_HMR_7059 [cytosol] => 4-(methylnitrosamino)-1-(3-pyridyl)-1-butanol [cytosol] + NADP+ [cytosol]
   Genes: AKR1C1

713. (No7) (HMR_7059No7)
   0.0036075 prot_P42330 [extracellular] + pmet_HMR_7059 [cytosol] => 4-(methylnitrosamino)-1-(3-pyridyl)-1-butanol [cytosol] + NADP+ [cytosol]
   Genes: AKR1C3

714. (No8) (HMR_7059No8)
   0.0036075 prot_P17516 [extracellular] + pmet_HMR_7059 [cytosol] => 4-(methylnitrosamino)-1-(3-pyridyl)-1-butanol [cytosol] + NADP+ [cytosol]
   Genes: AKR1C4

715. (arm) (arm_HMR_7060)
   4-(n-nitrosomethylamino)-1-(3-pyridyl)-1-butanone + H+ + NADPH + O2 => pmet_HMR_7060  (cytosol)
   Genes: CYP3A43 or CYP3A5 or CYP2C18 or CYP1B1 or CYP2C9 or CYP2C8 or CYP1A1 or CYP3A4 or CYP3A7 or CYP2C19 or CYP3A7-CYP3A51P

716. (No1) (HMR_7060No1)
   2.1786e-05 prot_Q9HB55 [extracellular] + pmet_HMR_7060 [cytosol] => 4-[(hydroxymethyl)nitrosoamino]-1-(3-pyridinyl)-1-butanone [cytosol] + H2O [cytosol] + NADP+ [cytosol]
   Genes: CYP3A43

717. HMR_7068
   4-[(hydroxymethyl)nitrosoamino]-1-(3-pyridinyl)-1-butanone => 4-(nitrosoamino)-1-(3-pyridinyl)-1-butanone + formaldehyde  (cytosol)

718. HMR_7069
   4-(nitrosoamino)-1-(3-pyridinyl)-1-butanone => 4-hydroxy-1-(3-pyridinyl)-1-butanone + nitrogen  (cytosol)

719. HMR_7070
   4-hydroxy-1-(3-pyridinyl)-1-butanone => 3-succinoylpyridine  (cytosol)

720. (No2) (HMR_7060No2)
   2.1786e-05 prot_P20815 [extracellular] + pmet_HMR_7060 [cytosol] => 4-[(hydroxymethyl)nitrosoamino]-1-(3-pyridinyl)-1-butanone [cytosol] + H2O [cytosol] + NADP+ [cytosol]
   Genes: CYP3A5

721. (No3) (HMR_7060No3)
   2.1786e-05 prot_P33260 [extracellular] + pmet_HMR_7060 [cytosol] => 4-[(hydroxymethyl)nitrosoamino]-1-(3-pyridinyl)-1-butanone [cytosol] + H2O [cytosol] + NADP+ [cytosol]
   Genes: CYP2C18

722. (No4) (HMR_7060No4)
   2.1786e-05 prot_Q16678 [extracellular] + pmet_HMR_7060 [cytosol] => 4-[(hydroxymethyl)nitrosoamino]-1-(3-pyridinyl)-1-butanone [cytosol] + H2O [cytosol] + NADP+ [cytosol]
   Genes: CYP1B1